De Novo Triacylglycerol Biosynthesis TG(18:1(9Z)/20:0/20:3(5Z,8Z,11Z)) (SMP0066476, PW067486)

Organism: Mus musculus
Category: Metabolic

Description:
A triglyceride (TG, triacylglycerol, TAG, or triacylglyceride) is an ester derived from glycerol and three fatty acids. Triglycerides are the main constituents of body fat in humans and other animals, as well as vegetable fat. They are also present in the blood to enable the bidirectional transference of adipose fat and blood glucose from the liver, and are a major component of human skin oils (Wikipedia). De novo biosynthesis of triglycerides is also known as the phosphatidic acid pathway, and it is mainly associated with the liver and adipose tissue. All membrane-localized enzymes are coloured dark green in the image. First, dihydroxyacetone phosphate (or glycerone phosphate) from glycolysis is used by the cytosolic enzyme glycerol-3-phosphate dehydrogenase [NAD(+)] to synthesize sn-glycerol 3-phosphate. Second, the mitochondrial outer membrane enzyme glycerol-3-phosphate acyltransferase esterifies an acyl-group to the sn-1 position of sn-glycerol 3-phosphate to form 1-acyl-sn-glycerol 3-phosphate (lysophosphatidic acid or LPA). The next three steps are localized to the endoplasmic reticulum membrane. The enzyme 1-acyl-sn-glycerol-3-phosphate acyltransferase converts LPA into phosphatidic acid (1,2-diacyl-sn-glycerol 3-phosphate) by esterifying an acyl-group to the sn-2 position of the glycerol backbone. Next, magnesium-dependent phosphatidate phosphatase catalyzes the conversion of phosphatidic acid into diacylglycerol. Last, the enzyme diacylglycerol O-acyltransferase synthesizes triacylglycerol from diacylglycerol and a fatty acyl-CoA.

Reactions:
1. NADH + Dihydroxyacetone phosphate + Hydrogen Ion => NAD + Glycerol 3-phosphate; catalyst: Glycerol-3-phosphate dehydrogenase [NAD(+)], cytoplasmic (Gpd1)
2. Oleoyl-CoA + Glycerol 3-phosphate => Coenzyme A + LPA(18:1(9Z)/0:0); catalyst: Glycerol-3-phosphate acyltransferase 1, mitochondrial (Gpam)
3. Transport: LPA(18:1(9Z)/0:0) [Mitochondrial Outer Membrane] => LPA(18:1(9Z)/0:0) [Endoplasmic Reticulum Membrane]
4. Eicosanoyl-CoA + LPA(18:1(9Z)/0:0) => Coenzyme A + PA(18:1(9Z)/20:0); catalyst: 1-acyl-sn-glycerol-3-phosphate acyltransferase beta (Agpat2)
5. Water + PA(18:1(9Z)/20:0) => DG(18:1(9Z)/20:0/0:0) + Phosphate; catalyst: Phosphatidate phosphatase LPIN1 (Lpin1)
6. DG(18:1(9Z)/20:0/0:0) + Meadoyl-CoA => Coenzyme A + TG(18:1(9Z)/20:0/20:3(5Z,8Z,11Z)); catalyst: Diacylglycerol O-acyltransferase 1 (Dgat1)

Linked pathways:
Glycolysis via Dihydroxyacetone phosphate

Proteins:
Diacylglycerol O-acyltransferase 1 (Dgat1, Q9Z2A7); Glycerol-3-phosphate acyltransferase 1, mitochondrial (Gpam, Q61586); Phosphatidate phosphatase LPIN1 (Lpin1, Q91ZP3); 1-acyl-sn-glycerol-3-phosphate acyltransferase beta (Agpat2, Q8K3K7); Glycerol-3-phosphate dehydrogenase [NAD(+)], cytoplasmic (Gpd1, P13707)

Metabolites:
Coenzyme A; DG(18:1(9Z)/20:0/0:0); Dihydroxyacetone phosphate; Eicosanoyl-CoA; Glycerol 3-phosphate; Hydrogen Ion; LPA(18:1(9Z)/0:0); Meadoyl-CoA; NAD; NADH; Oleoyl-CoA; PA(18:1(9Z)/20:0); Phosphate; TG(18:1(9Z)/20:0/20:3(5Z,8Z,11Z)); Water